A KEGG organism pathway
Organism: Nitrobacter hamburgensis (Prokaryotes > Bacteria > Alphaproteobacteria > Nitrobacter)
Genes are placed on KEGG's reference pathway by orthology. The organism may not use every step.

## Reaction sequence 1
1) UMP <=> UDP. ATP + UMP <=> ADP + UDP (R00158, EC 2.7.4.22). Catalysed by uridylate kinase: Nham_1696.
2) UDP <=> UTP. ATP + UDP <=> ADP + UTP (R00156, EC 2.7.4.6). Catalysed by nucleoside-diphosphate kinase: Nham_2122.
3) UTP => CTP. ATP + UTP + Ammonia <=> ADP + Orthophosphate + CTP (R00571, EC 6.3.4.2). Catalysed by CTP synthase: Nham_1738. Alternatively: ATP + UTP + L-Glutamine + H2O <=> ADP + Orthophosphate + CTP + L-Glutamate (R00573, EC 6.3.4.2). Catalysed by CTP synthase: Nham_1738.
4) CTP <=> CDP. ATP + CDP <=> ADP + CTP (R00570, EC 2.7.4.6). Catalysed by nucleoside-diphosphate kinase: Nham_2122.

## Reaction sequence 2
1) L-Aspartate => Iminoaspartate. L-Aspartate + Oxygen <=> Iminoaspartate + Hydrogen peroxide (R00481, EC 1.4.3.16). Catalysed by L-aspartate oxidase: Nham_2820.
2) Iminoaspartate => Quinolinate. Quinolinate + 2 H2O + Orthophosphate <=> Iminoaspartate + Glycerone phosphate (R04292, EC 2.5.1.72). Catalysed by quinolinate synthase: Nham_2819.
3) Quinolinate => Nicotinate D-ribonucleotide. Nicotinate D-ribonucleotide + Diphosphate + CO2 <=> Quinolinate + 5-Phospho-alpha-D-ribose 1-diphosphate (R03348, EC 2.4.2.19). Catalysed by nicotinate-nucleotide pyrophosphorylase (carboxylating): Nham_2821.
4) Nicotinate D-ribonucleotide => Deamino-NAD+. ATP + Nicotinate D-ribonucleotide <=> Diphosphate + Deamino-NAD+ (R03005, EC 2.7.7.18). Catalysed by nicotinate-nucleotide adenylyltransferase: Nham_0521.
5) Deamino-NAD+ => NAD+. ATP + Deamino-NAD+ + Ammonia <=> AMP + Diphosphate + NAD+ (R00189, EC 6.3.1.5). Catalysed by NAD+ synthase: Nham_1485.

## Reaction sequence 3
1) Pantothenate => D-4'-Phosphopantothenate. ATP + Pantothenate <=> ADP + D-4'-Phosphopantothenate (R03018, EC 2.7.1.33). Catalysed by type I pantothenate kinase: Nham_0128.
2) D-4'-Phosphopantothenate => (R)-4'-Phosphopantothenoyl-L-cysteine. CTP + D-4'-Phosphopantothenate + L-Cysteine <=> CMP + Diphosphate + (R)-4'-Phosphopantothenoyl-L-cysteine (R04231, EC 6.3.2.5). Catalysed by phosphopantothenoylcysteine decarboxylase / phosphopantothenate---cysteine ligase: Nham_0051.
3) (R)-4'-Phosphopantothenoyl-L-cysteine => Pantetheine 4'-phosphate. (R)-4'-Phosphopantothenoyl-L-cysteine <=> Pantetheine 4'-phosphate + CO2 (R03269, EC 4.1.1.36). Catalysed by phosphopantothenoylcysteine decarboxylase / phosphopantothenate---cysteine ligase: Nham_0051.
4) Pantetheine 4'-phosphate => Dephospho-CoA. ATP + Pantetheine 4'-phosphate <=> Diphosphate + Dephospho-CoA (R03035, EC 2.7.7.3). Catalysed by pantetheine-phosphate adenylyltransferase: Nham_1766.
5) Dephospho-CoA => CoA. ATP + Dephospho-CoA <=> ADP + CoA (R00130, EC 2.7.1.24). Catalysed by dephospho-CoA kinase: Nham_0114.

## Reaction sequence 4
1) Pimeloyl-[acyl-carrier protein] => 8-Amino-7-oxononanoate. Pimeloyl-[acyl-carrier protein] + L-Alanine <=> 8-Amino-7-oxononanoate + Acyl-carrier protein + CO2 (R10124, EC 2.3.1.47). Catalysed by 8-amino-7-oxononanoate synthase: Nham_2816.
2) New starting compound: Pimeloyl-CoA => 8-Amino-7-oxononanoate. Pimeloyl-CoA + L-Alanine <=> 8-Amino-7-oxononanoate + CoA + CO2 (R03210, EC 2.3.1.47). Catalysed by 8-amino-7-oxononanoate synthase: Nham_2816.
3) 8-Amino-7-oxononanoate => 7,8-Diaminononanoate. S-Adenosyl-L-methionine + 8-Amino-7-oxononanoate <=> S-Adenosyl-4-methylthio-2-oxobutanoate + 7,8-Diaminononanoate (R03231, EC 2.6.1.62). Catalysed by adenosylmethionine---8-amino-7-oxononanoate aminotransferase: Nham_2814.
4) 7,8-Diaminononanoate => Dethiobiotin. ATP + 7,8-Diaminononanoate + CO2 <=> ADP + Orthophosphate + Dethiobiotin (R03182, EC 6.3.3.3). Catalysed by dethiobiotin synthetase: Nham_2815.
5) Dethiobiotin => Biotin. Dethiobiotin + Sulfur donor + 2 S-Adenosyl-L-methionine + 2 e- + 2 H+ <=> Biotin + 2 L-Methionine + 2 5'-Deoxyadenosine (R01078, EC 2.8.1.6). Catalysed by biotin synthase: Nham_0277.

## Reaction sequence 5
1) GTP => (8S)-3',8-Cyclo-7,8-dihydroguanosine 5'-triphosphate. GTP + S-Adenosyl-L-methionine + Reduced acceptor <=> (8S)-3',8-Cyclo-7,8-dihydroguanosine 5'-triphosphate + 5'-Deoxyadenosine + L-Methionine + Acceptor (R09394, EC 4.1.99.22). Catalysed by GTP 3',8-cyclase: Nham_1477.
2) (8S)-3',8-Cyclo-7,8-dihydroguanosine 5'-triphosphate => Precursor Z. (8S)-3',8-Cyclo-7,8-dihydroguanosine 5'-triphosphate + H2O <=> Precursor Z + Diphosphate (R11372, EC 4.6.1.17). Catalysed by cyclic pyranopterin monophosphate synthase: Nham_1732.
3) Precursor Z => Molybdopterin. Precursor Z + 2 Thiocarboxy-[sulfur-carrier protein] <=> Molybdopterin + 2 Sulfur-carrier protein (R09395, EC 2.8.1.12). Catalysed by molybdopterin synthase catalytic subunit: Nham_3143.
4) Molybdopterin => Adenylated molybdopterin. ATP + Molybdopterin <=> Diphosphate + Adenylated molybdopterin (R09726, EC 2.7.7.75). Catalysed by molybdopterin adenylyltransferase: Nham_3223.
5) Adenylated molybdopterin => Molybdoenzyme molybdenum cofactor. Adenylated molybdopterin + Molybdate <=> Molybdoenzyme molybdenum cofactor + AMP + H2O (R09735, EC 2.10.1.1). Catalysed by molybdopterin molybdotransferase: Nham_1730, Nham_3130, Nham_3134, Nham_3135.

## Reaction sequence 6
1) IMP => N6-(1,2-Dicarboxyethyl)-AMP. GTP + IMP + L-Aspartate <=> GDP + Orthophosphate + N6-(1,2-Dicarboxyethyl)-AMP (R01135, EC 6.3.4.4). Catalysed by adenylosuccinate synthase: Nham_1123.
2) N6-(1,2-Dicarboxyethyl)-AMP => AMP. N6-(1,2-Dicarboxyethyl)-AMP <=> Fumarate + AMP (R01083, EC 4.3.2.2). Catalysed by adenylosuccinate lyase: Nham_2569.
3) AMP => ADP. ATP + AMP <=> 2 ADP (R00127, EC 2.7.4.3). Catalysed by adenylate kinase: Nham_1566.
4) ADP => ATP. ATP + NDP <=> ADP + Nucleoside triphosphate (R00331, EC 2.7.4.6). Catalysed by nucleoside-diphosphate kinase: Nham_2122.

## Reaction sequence 7
1) Octanoyl-[acp] => [Lipoyl-carrier protein E2]-N6-octanoyl-L-lysine. Octanoyl-[acp] + Lipoyl-carrier protein E2 <=> [Lipoyl-carrier protein E2]-N6-octanoyl-L-lysine + Acyl-carrier protein (R12427, EC 2.3.1.181). Catalysed by lipoyl(octanoyl) transferase: Nham_2163.
2) [Lipoyl-carrier protein E2]-N6-octanoyl-L-lysine => Enzyme N6-(dihydrolipoyl)lysine. [Lipoyl-carrier protein E2]-N6-octanoyl-L-lysine + [Fe-S] cluster scaffold protein carrying a [4Fe-4S]2+ cluster + 2 S-Adenosyl-L-methionine + 2 Reduced [2Fe-2S] ferredoxin + 8 H+ <=> Enzyme N6-(dihydrolipoyl)lysine + [Fe-S] cluster scaffold protein + 2 Hydrogen sulfide + 4 Fe2+ + 2 L-Methionine + 2 5'-Deoxyadenosine + 2 Oxidized [2Fe-2S] ferredoxin (R12423, EC 2.8.1.8). Catalysed by lipoyl synthase: Nham_1831.
3) From the substrate of step 1: Octanoyl-[acp] => [Glycine cleavage system H]-N6-octanoyl-L-lysine. Octanoyl-[acp] + Glycine cleavage system H <=> [Glycine cleavage system H]-N6-octanoyl-L-lysine + Acyl-carrier protein (R12428, EC 2.3.1.181). Catalysed by lipoyl(octanoyl) transferase: Nham_2163.
4) [Glycine cleavage system H]-N6-octanoyl-L-lysine => Dihydrolipoylprotein. [Glycine cleavage system H]-N6-octanoyl-L-lysine + [Fe-S] cluster scaffold protein carrying a [4Fe-4S]2+ cluster + 2 S-Adenosyl-L-methionine + 2 Reduced [2Fe-2S] ferredoxin + 8 H+ <=> Dihydrolipoylprotein + [Fe-S] cluster scaffold protein + 2 Hydrogen sulfide + 4 Fe2+ + 2 L-Methionine + 2 5'-Deoxyadenosine + 2 Oxidized [2Fe-2S] ferredoxin (R12424, EC 2.8.1.8). Catalysed by lipoyl synthase: Nham_1831.

## Reaction sequence 8
1) L-Glutamate => gamma-L-Glutamyl-L-cysteine. ATP + L-Glutamate + L-Cysteine <=> ADP + Orthophosphate + gamma-L-Glutamyl-L-cysteine (R00894, EC 6.3.2.2). Catalysed by glutamate---cysteine ligase: Nham_0250.
2) gamma-L-Glutamyl-L-cysteine => Glutathione. ATP + gamma-L-Glutamyl-L-cysteine + Glycine <=> ADP + Orthophosphate + Glutathione (R00497, EC 6.3.2.3). Catalysed by glutathione synthase: Nham_0145.

## Reaction sequence 9 (genes listed for only part of it)
1) GTP => 2,5-Diamino-6-(5-phospho-D-ribosylamino)pyrimidin-4(3H)-one. GTP + 4 H2O <=> Formate + 2,5-Diamino-6-(5-phospho-D-ribosylamino)pyrimidin-4(3H)-one + 2 Orthophosphate (R00425, EC 3.5.4.25). Catalysed by 3,4-dihydroxy 2-butanone 4-phosphate synthase / GTP cyclohydrolase II: Nham_0752.
2) 2,5-Diamino-6-(5-phospho-D-ribosylamino)pyrimidin-4(3H)-one => 5-Amino-6-(5'-phosphoribosylamino)uracil. 2,5-Diamino-6-(5-phospho-D-ribosylamino)pyrimidin-4(3H)-one + H2O <=> 5-Amino-6-(5'-phosphoribosylamino)uracil + Ammonia (R03459, EC 3.5.4.26). Catalysed by diaminohydroxyphosphoribosylaminopyrimidine deaminase / 5-amino-6-(5-phosphoribosylamino)uracil reductase: Nham_1816.
3) 5-Amino-6-(5'-phosphoribosylamino)uracil => 5-Amino-6-(5'-phospho-D-ribitylamino)uracil. 5-Amino-6-(5'-phospho-D-ribitylamino)uracil + NADP+ <=> 5-Amino-6-(5'-phosphoribosylamino)uracil + NADPH + H+ (R03458, EC 1.1.1.193). Catalysed by diaminohydroxyphosphoribosylaminopyrimidine deaminase / 5-amino-6-(5-phosphoribosylamino)uracil reductase: Nham_1816.
4) 5-Amino-6-(5'-phospho-D-ribitylamino)uracil => 5-Amino-6-(1-D-ribitylamino)uracil. Reaction R07280. No gene is listed for this step.
5) New starting compound: D-Ribulose 5-phosphate => L-3,4-Dihydroxybutan-2-one 4-phosphate. D-Ribulose 5-phosphate <=> L-3,4-Dihydroxybutan-2-one 4-phosphate + Formate (R07281, EC 4.1.99.12). Catalysed by 3,4-dihydroxy 2-butanone 4-phosphate synthase / GTP cyclohydrolase II: Nham_0752.
6) 5-Amino-6-(1-D-ribitylamino)uracil + L-3,4-Dihydroxybutan-2-one 4-phosphate => 6,7-Dimethyl-8-(D-ribityl)lumazine. 5-Amino-6-(1-D-ribitylamino)uracil + L-3,4-Dihydroxybutan-2-one 4-phosphate <=> 6,7-Dimethyl-8-(D-ribityl)lumazine + 2 H2O + Orthophosphate (R04457, EC 2.5.1.78). Catalysed by 6,7-dimethyl-8-ribityllumazine synthase: Nham_1818.
7) 6,7-Dimethyl-8-(D-ribityl)lumazine => Riboflavin. 2 6,7-Dimethyl-8-(D-ribityl)lumazine <=> Riboflavin + 5-Amino-6-(1-D-ribitylamino)uracil (R00066, EC 2.5.1.9). Catalysed by riboflavin synthase: Nham_1817.
8) Riboflavin => FMN. ATP + Riboflavin <=> ADP + FMN (R00549, EC 2.7.1.26). Catalysed by riboflavin kinase / FMN adenylyltransferase: Nham_3161.
9) FMN => FAD. ATP + FMN <=> Diphosphate + FAD (R00161, EC 2.7.7.2). Catalysed by riboflavin kinase / FMN adenylyltransferase: Nham_3161.

## Reaction sequence 10 (genes listed for only part of it)
1) L-Glutamate => L-Glutamyl-tRNA(Glu). tRNA(Glu) + L-Glutamate + ATP <=> L-Glutamyl-tRNA(Glu) + Diphosphate + AMP (R05578, EC 6.1.1.17). Catalysed by glutamyl-tRNA synthetase: Nham_1709.
2) L-Glutamyl-tRNA(Glu) => (S)-4-Amino-5-oxopentanoate. Reaction R04109. No gene is listed for this step.
3) (S)-4-Amino-5-oxopentanoate => 5-Aminolevulinate. Reaction R02272. No gene is listed for this step.
4) 5-Aminolevulinate => Porphobilinogen. 2 5-Aminolevulinate <=> Porphobilinogen + 2 H2O (R00036, EC 4.2.1.24). Catalysed by porphobilinogen synthase: Nham_2240.
5) Porphobilinogen => Hydroxymethylbilane. 4 Porphobilinogen + H2O <=> Hydroxymethylbilane + 4 Ammonia (R00084, EC 2.5.1.61). Catalysed by hydroxymethylbilane synthase: Nham_0562.
6) Hydroxymethylbilane => Uroporphyrinogen III. Hydroxymethylbilane <=> Uroporphyrinogen III + H2O (R03165, EC 4.2.1.75). Catalysed by uroporphyrinogen-III synthase: Nham_0563, Nham_2963.
7) Uroporphyrinogen III => Coproporphyrinogen III. Uroporphyrinogen III <=> Coproporphyrinogen III + 4 CO2 (R03197, EC 4.1.1.37). Catalysed by uroporphyrinogen decarboxylase: Nham_2936.
8) Coproporphyrinogen III => Protoporphyrinogen IX. Coproporphyrinogen III + Oxygen <=> Protoporphyrinogen IX + 2 CO2 + 2 H2O (R03220, EC 1.3.3.3). Catalysed by coproporphyrinogen III oxidase: Nham_3246.
9) Protoporphyrinogen IX => Protoporphyrin. Protoporphyrinogen IX + 3 Acceptor <=> Protoporphyrin + 3 Reduced acceptor (R12605, EC 1.3.99.-). Catalysed by protoporphyrinogen IX oxidase: Nham_0111.
10) Protoporphyrin => Heme. Protoporphyrin + Fe2+ <=> Heme + 2 H+ (R00310, EC 4.98.1.1). Catalysed by protoporphyrin/coproporphyrin ferrochelatase: Nham_3415.

## Reaction sequence 11 (genes listed for only part of it)
1) Malonyl-[acyl-carrier protein] => Malonyl-[acp] methyl ester. Reaction R09543. No gene is listed for this step.
2) Malonyl-[acp] methyl ester => 3-Ketoglutaryl-[acp] methyl ester. Malonyl-[acp] methyl ester + Malonyl-[acyl-carrier protein] <=> 3-Ketoglutaryl-[acp] methyl ester + CO2 + Acyl-carrier protein (R10115, EC 2.3.1.179, 2.3.1.41). Catalysed by 3-oxoacyl-[acyl-carrier-protein] synthase I: Nham_0041; 3-oxoacyl-[acyl-carrier-protein] synthase II: Nham_1503, Nham_1504, Nham_2351.
3) 3-Ketoglutaryl-[acp] methyl ester => 3-Hydroxyglutaryl-[acp] methyl ester. 3-Ketoglutaryl-[acp] methyl ester + NADPH + H+ <=> 3-Hydroxyglutaryl-[acp] methyl ester + NADP+ (R10116, EC 1.1.1.100). Catalysed by 3-oxoacyl-[acyl-carrier protein] reductase: Nham_2353.
4) 3-Hydroxyglutaryl-[acp] methyl ester => Enoylglutaryl-[acp] methyl ester. 3-Hydroxyglutaryl-[acp] methyl ester <=> Enoylglutaryl-[acp] methyl ester + H2O (R10117, EC 4.2.1.59). Catalysed by 3-hydroxyacyl-[acyl-carrier-protein] dehydratase: Nham_1505, Nham_1704.
5) Enoylglutaryl-[acp] methyl ester => Glutaryl-[acp] methyl ester. Enoylglutaryl-[acp] methyl ester + NADPH + H+ <=> Glutaryl-[acp] methyl ester + NADP+ (R10118, EC 1.3.1.10). Catalysed by enoyl-[acyl-carrier protein] reductase I: Nham_0040, Nham_0866.
6) Glutaryl-[acp] methyl ester => 3-Ketopimeloyl-[acp] methyl ester. Glutaryl-[acp] methyl ester + Malonyl-[acyl-carrier protein] <=> 3-Ketopimeloyl-[acp] methyl ester + CO2 + Acyl-carrier protein (R10119, EC 2.3.1.179, 2.3.1.41). Catalysed by 3-oxoacyl-[acyl-carrier-protein] synthase I: Nham_0041; 3-oxoacyl-[acyl-carrier-protein] synthase II: Nham_1503, Nham_1504, Nham_2351.
7) 3-Ketopimeloyl-[acp] methyl ester => 3-Hydroxypimeloyl-[acp] methyl ester. 3-Ketopimeloyl-[acp] methyl ester + NADPH + H+ <=> 3-Hydroxypimeloyl-[acp] methyl ester + NADP+ (R10120, EC 1.1.1.100). Catalysed by 3-oxoacyl-[acyl-carrier protein] reductase: Nham_2353.
8) 3-Hydroxypimeloyl-[acp] methyl ester => Enoylpimeloyl-[acp] methyl ester. 3-Hydroxypimeloyl-[acp] methyl ester <=> Enoylpimeloyl-[acp] methyl ester + H2O (R10121, EC 4.2.1.59). Catalysed by 3-hydroxyacyl-[acyl-carrier-protein] dehydratase: Nham_1505, Nham_1704.
9) Enoylpimeloyl-[acp] methyl ester => Pimeloyl-[acyl-carrier protein] methyl ester. Enoylpimeloyl-[acp] methyl ester + NADPH + H+ <=> Pimeloyl-[acyl-carrier protein] methyl ester + NADP+ (R10122, EC 1.3.1.10). Catalysed by enoyl-[acyl-carrier protein] reductase I: Nham_0040, Nham_0866.
10) Pimeloyl-[acyl-carrier protein] methyl ester => Pimeloyl-[acyl-carrier protein]. Reaction R09725. No gene is listed for this step.

## Reaction sequence 12 (genes listed for only part of it)
1) GTP => 2,5-Diamino-6-(5-phospho-D-ribosylamino)pyrimidin-4(3H)-one. Reaction R00425 (Nham_0752), as in step 1 of reaction sequence 9.
2) 2,5-Diamino-6-(5-phospho-D-ribosylamino)pyrimidin-4(3H)-one => Dihydroneopterin phosphate. Reaction R11072. No gene is listed for this step.
3) Dihydroneopterin phosphate => 7,8-Dihydroneopterin. Reaction R04621. No gene is listed for this step.
4) 7,8-Dihydroneopterin => 6-(Hydroxymethyl)-7,8-dihydropterin. 7,8-Dihydroneopterin <=> Glycolaldehyde + 6-(Hydroxymethyl)-7,8-dihydropterin (R03504, EC 4.1.2.25). Catalysed by 7,8-dihydroneopterin aldolase/epimerase/oxygenase: Nham_2634.
5) 6-(Hydroxymethyl)-7,8-dihydropterin => 6-Hydroxymethyl-7,8-dihydropterin diphosphate. ATP + 6-(Hydroxymethyl)-7,8-dihydropterin <=> AMP + 6-Hydroxymethyl-7,8-dihydropterin diphosphate (R03503, EC 2.7.6.3). Catalysed by 2-amino-4-hydroxy-6-hydroxymethyldihydropteridine diphosphokinase: Nham_2635.
6) From the product of step 4: 6-(Hydroxymethyl)-7,8-dihydropterin => Dihydropteroate. 6-(Hydroxymethyl)-7,8-dihydropterin + 4-Aminobenzoate <=> Dihydropteroate + H2O (R03066, EC 2.5.1.15). Catalysed by dihydropteroate synthase: Nham_2633.
7) From the product of step 5: 6-Hydroxymethyl-7,8-dihydropterin diphosphate => Dihydropteroate. 6-Hydroxymethyl-7,8-dihydropterin diphosphate + 4-Aminobenzoate <=> Diphosphate + Dihydropteroate (R03067, EC 2.5.1.15). Catalysed by dihydropteroate synthase: Nham_2633.
8) Dihydropteroate => Dihydrofolate. ATP + Dihydropteroate + L-Glutamate <=> ADP + Orthophosphate + Dihydrofolate (R02237, EC 6.3.2.12, 6.3.2.17). Catalysed by dihydrofolate synthase / folylpolyglutamate synthase: Nham_0060.
9) Dihydrofolate <=> Tetrahydrofolate. Tetrahydrofolate + NAD+ <=> Dihydrofolate + NADH + H+ (R00936, EC 1.5.1.3). Catalysed by dihydrofolate reductase: Nham_2729. Alternatively: Tetrahydrofolate + NADP+ <=> Dihydrofolate + NADPH + H+ (R00939, EC 1.5.1.3). Catalysed by dihydrofolate reductase: Nham_2729.

## Reaction sequence 13
1) L-Glutamine => Carbamoyl phosphate. 2 ATP + L-Glutamine + HCO3- + H2O <=> 2 ADP + Orthophosphate + L-Glutamate + Carbamoyl phosphate (R00575, EC 6.3.5.5). Catalysed by carbamoyl-phosphate synthase large subunit: Nham_2875; carbamoyl-phosphate synthase small subunit: Nham_2871.
2) Carbamoyl phosphate => N-Carbamoyl-L-aspartate. Carbamoyl phosphate + L-Aspartate <=> Orthophosphate + N-Carbamoyl-L-aspartate (R01397, EC 2.1.3.2). Catalysed by aspartate carbamoyltransferase catalytic subunit: Nham_2282.
3) N-Carbamoyl-L-aspartate => (S)-Dihydroorotate. (S)-Dihydroorotate + H2O <=> N-Carbamoyl-L-aspartate (R01993, EC 3.5.2.3). Catalysed by dihydroorotase: Nham_2283, Nham_4018.
4) (S)-Dihydroorotate => Orotate. (S)-Dihydroorotate + Quinone <=> Orotate + Hydroquinone (R01868, EC 1.3.5.2). Catalysed by dihydroorotate dehydrogenase: Nham_0555.
5) Orotate + 5-Phospho-alpha-D-ribose 1-diphosphate => Orotidine 5'-phosphate. Orotidine 5'-phosphate + Diphosphate <=> Orotate + 5-Phospho-alpha-D-ribose 1-diphosphate (R01870, EC 2.4.2.10). Catalysed by orotate phosphoribosyltransferase: Nham_0451.
6) Orotidine 5'-phosphate => UMP. Orotidine 5'-phosphate <=> UMP + CO2 (R00965, EC 4.1.1.23). Catalysed by orotidine-5'-phosphate decarboxylase: Nham_1688.

## Reaction sequence 14 (genes listed for only part of it)
1) L-Glutamyl-tRNA(Glu) => (S)-4-Amino-5-oxopentanoate. Reaction R04109. No gene is listed for this step.
2) (S)-4-Amino-5-oxopentanoate => 5-Aminolevulinate. Reaction R02272. No gene is listed for this step.
3) 5-Aminolevulinate => Porphobilinogen. Reaction R00036 (Nham_2240), as in step 4 of reaction sequence 10.
4) Porphobilinogen => Hydroxymethylbilane. Reaction R00084 (Nham_0562), as in step 5 of reaction sequence 10.
5) Hydroxymethylbilane => Uroporphyrinogen III. Reaction R03165 (Nham_0563, Nham_2963), as in step 6 of reaction sequence 10.
6) Uroporphyrinogen III => Precorrin 2. 2 S-Adenosyl-L-methionine + Uroporphyrinogen III <=> 2 S-Adenosyl-L-homocysteine + Precorrin 2 (R03194, EC 2.1.1.107). Catalysed by uroporphyrin-III C-methyltransferase / precorrin-2 dehydrogenase / sirohydrochlorin ferrochelatase: Nham_3562.
7) Precorrin 2 => Sirohydrochlorin. Precorrin 2 + NAD+ <=> Sirohydrochlorin + NADH + H+ (R03947, EC 1.3.1.76). Catalysed by uroporphyrin-III C-methyltransferase / precorrin-2 dehydrogenase / sirohydrochlorin ferrochelatase: Nham_3562.
8) Sirohydrochlorin => Siroheme. Siroheme + 2 H+ <=> Fe2+ + Sirohydrochlorin (R02864, EC 4.99.1.4). Catalysed by uroporphyrin-III C-methyltransferase / precorrin-2 dehydrogenase / sirohydrochlorin ferrochelatase: Nham_3562.

## Reaction sequence 15 (genes listed for only part of it)
1) Sulfur-carrier protein => Adenylyl-[sulfur-carrier protein]. Reaction R07459. No gene is listed for this step.
2) Adenylyl-[sulfur-carrier protein] => Thiocarboxy-[sulfur-carrier protein]. Reaction R07461. No gene is listed for this step.
3) New starting compound: Glycine => Iminoglycine. Glycine + Oxygen <=> Iminoglycine + Hydrogen peroxide (R07463, EC 1.4.3.19). Catalysed by glycine oxidase: Nham_2891.
4) 1-Deoxy-D-xylulose 5-phosphate + Iminoglycine + Thiocarboxy-[sulfur-carrier protein] => 2-[(2R,5Z)-2-Carboxy-4-methylthiazol-5(2H)-ylidene]ethyl phosphate. 1-Deoxy-D-xylulose 5-phosphate + Iminoglycine + Thiocarboxy-[sulfur-carrier protein] <=> 2-[(2R,5Z)-2-Carboxy-4-methylthiazol-5(2H)-ylidene]ethyl phosphate + Sulfur-carrier protein + 2 H2O (R10247, EC 2.8.1.10). Catalysed by thiazole synthase: Nham_2893.
5) 2-[(2R,5Z)-2-Carboxy-4-methylthiazol-5(2H)-ylidene]ethyl phosphate => 2-(2-Carboxy-4-methylthiazol-5-yl)ethyl phosphate. Reaction R09977. No gene is listed for this step.
6) New starting compound: Aminoimidazole ribotide => 4-Amino-2-methyl-5-(phosphooxymethyl)pyrimidine. Aminoimidazole ribotide + S-Adenosyl-L-methionine <=> 4-Amino-2-methyl-5-(phosphooxymethyl)pyrimidine + 5'-Deoxyadenosine + L-Methionine + Formate + CO (R03472, EC 4.1.99.17). Catalysed by phosphomethylpyrimidine synthase: Nham_2896.
7) 4-Amino-2-methyl-5-(phosphooxymethyl)pyrimidine => 4-Amino-5-hydroxymethyl-2-methylpyrimidine diphosphate. ATP + 4-Amino-2-methyl-5-(phosphooxymethyl)pyrimidine <=> ADP + 4-Amino-5-hydroxymethyl-2-methylpyrimidine diphosphate (R04509, EC 2.7.4.7). Catalysed by hydroxymethylpyrimidine/phosphomethylpyrimidine kinase: Nham_1310.
8) 4-Amino-5-hydroxymethyl-2-methylpyrimidine diphosphate + 2-(2-Carboxy-4-methylthiazol-5-yl)ethyl phosphate => Thiamin monophosphate. 4-Amino-5-hydroxymethyl-2-methylpyrimidine diphosphate + 2-(2-Carboxy-4-methylthiazol-5-yl)ethyl phosphate <=> Thiamin monophosphate + Diphosphate + CO2 (R10712, EC 2.5.1.3). Catalysed by thiamine-phosphate pyrophosphorylase: Nham_2894, Nham_3535.
9) Thiamin monophosphate => Thiamin diphosphate. ATP + Thiamin monophosphate <=> ADP + Thiamin diphosphate (R00617, EC 2.7.4.16). Catalysed by thiamine-monophosphate kinase: Nham_1820.

## Reaction sequence 16 (genes listed for only part of it)
1) Chorismate <=> 4-Hydroxybenzoate. Reaction R01302. No gene is listed for this step.
2) 4-Hydroxybenzoate + all-trans-Polyprenyl diphosphate => 4-Hydroxy-3-polyprenylbenzoate. all-trans-Polyprenyl diphosphate + 4-Hydroxybenzoate <=> 4-Hydroxy-3-polyprenylbenzoate + Diphosphate (R05000, EC 2.5.1.39). Catalysed by 4-hydroxybenzoate polyprenyltransferase: Nham_3184.
3) 4-Hydroxy-3-polyprenylbenzoate => 2-Polyprenylphenol. Reaction R04985. No gene is listed for this step.
4) 2-Polyprenylphenol => 2-Polyprenyl-6-hydroxyphenol. Reaction R08768. No gene is listed for this step.
5) 2-Polyprenyl-6-hydroxyphenol => 2-Polyprenyl-6-methoxyphenol. 2-Polyprenyl-6-hydroxyphenol + S-Adenosyl-L-methionine <=> 2-Polyprenyl-6-methoxyphenol + S-Adenosyl-L-homocysteine (R08769, EC 2.1.1.222). Catalysed by 2-polyprenyl-6-hydroxyphenyl methylase / 3-demethylubiquinone-9 3-methyltransferase: Nham_0474.
6) 2-Polyprenyl-6-methoxyphenol => 2-Methoxy-6-all-trans-polyprenyl-1,4-benzoquinol. 2-Polyprenyl-6-methoxyphenol + Oxygen <=> 2-Methoxy-6-all-trans-polyprenyl-1,4-benzoquinol + H2O (R12658, EC 1.14.13.-). Catalysed by 2-octaprenyl-6-methoxyphenol hydroxylase: Nham_0088, Nham_2047.
7) 2-Methoxy-6-all-trans-polyprenyl-1,4-benzoquinol => 5-Methoxy-2-methyl-3-(all-trans-polyprenyl)benzene-1,4-diol. S-Adenosyl-L-methionine + 2-Methoxy-6-all-trans-polyprenyl-1,4-benzoquinol <=> S-Adenosyl-L-homocysteine + 5-Methoxy-2-methyl-3-(all-trans-polyprenyl)benzene-1,4-diol (R09737, EC 2.1.1.201). Catalysed by demethylmenaquinone methyltransferase / 2-methoxy-6-polyprenyl-1,4-benzoquinol methylase: Nham_0049.
8) 5-Methoxy-2-methyl-3-(all-trans-polyprenyl)benzene-1,4-diol => 3-Demethylubiquinol. Reaction R12067. No gene is listed for this step.
9) 3-Demethylubiquinol => Ubiquinol. S-Adenosyl-L-methionine + 3-Demethylubiquinol <=> S-Adenosyl-L-homocysteine + Ubiquinol (R12657, EC 2.1.1.64). Catalysed by 2-polyprenyl-6-hydroxyphenyl methylase / 3-demethylubiquinone-9 3-methyltransferase: Nham_0474.

## Reaction sequence 17 (genes listed for only part of it)
1) D-Erythrose 4-phosphate <=> 4-Phospho-D-erythronate. Reaction R01825. No gene is listed for this step.
2) 4-Phospho-D-erythronate <=> 2-Oxo-3-hydroxy-4-phosphobutanoate. Reaction R04210. No gene is listed for this step.
3) 2-Oxo-3-hydroxy-4-phosphobutanoate <=> O-Phospho-4-hydroxy-L-threonine. O-Phospho-4-hydroxy-L-threonine + 2-Oxoglutarate <=> 2-Oxo-3-hydroxy-4-phosphobutanoate + L-Glutamate (R05085, EC 2.6.1.52). Catalysed by phosphoserine aminotransferase: Nham_1118.
4) O-Phospho-4-hydroxy-L-threonine => 2-Amino-3-oxo-4-phosphonooxybutyrate. O-Phospho-4-hydroxy-L-threonine + NAD+ <=> 2-Amino-3-oxo-4-phosphonooxybutyrate + NADH + H+ (R05681, EC 1.1.1.262). Catalysed by 4-hydroxythreonine-4-phosphate dehydrogenase: Nham_2344.
5) 2-Amino-3-oxo-4-phosphonooxybutyrate => 3-Amino-2-oxopropyl phosphate. 2-Amino-3-oxo-4-phosphonooxybutyrate <=> 3-Amino-2-oxopropyl phosphate + CO2 (R07406, EC 1.1.1.262). Catalysed by 4-hydroxythreonine-4-phosphate dehydrogenase: Nham_2344.
6) 3-Amino-2-oxopropyl phosphate => Pyridoxine phosphate. 3-Amino-2-oxopropyl phosphate + 1-Deoxy-D-xylulose 5-phosphate <=> Pyridoxine phosphate + Orthophosphate + 2 H2O (R05838, EC 2.6.99.2). Catalysed by pyridoxine 5-phosphate synthase: Nham_2254.
7) Pyridoxine phosphate => Pyridoxal phosphate. Pyridoxine phosphate + Oxygen <=> Hydrogen peroxide + Pyridoxal phosphate (R00278, EC 1.4.3.5). Catalysed by pyridoxamine 5'-phosphate oxidase: Nham_0765.

## Reaction sequence 18 (genes listed for only part of it)
1) L-Valine <=> 3-Methyl-2-oxobutanoic acid. L-Valine + 2-Oxoglutarate <=> 3-Methyl-2-oxobutanoic acid + L-Glutamate (R01214, EC 2.6.1.42). Catalysed by branched-chain amino acid aminotransferase: Nham_3139.
2) 3-Methyl-2-oxobutanoic acid => 2-Dehydropantoate. 5,10-Methylenetetrahydrofolate + 3-Methyl-2-oxobutanoic acid + H2O <=> Tetrahydrofolate + 2-Dehydropantoate (R01226, EC 2.1.2.11). Catalysed by 3-methyl-2-oxobutanoate hydroxymethyltransferase: Nham_1683.
3) 2-Dehydropantoate => (R)-Pantoate. (R)-Pantoate + NADP+ <=> 2-Dehydropantoate + NADPH + H+ (R02472, EC 1.1.1.169). Catalysed by 2-dehydropantoate 2-reductase: Nham_0186.
4) New starting compound: L-Aspartate => beta-Alanine. Reaction R00489. No gene is listed for this step.
5) (R)-Pantoate + beta-Alanine => Pantothenate. ATP + (R)-Pantoate + beta-Alanine <=> AMP + Diphosphate + Pantothenate (R02473, EC 6.3.2.1). Catalysed by pantoate--beta-alanine ligase: Nham_2423.

## Reaction sequence 19 (genes listed for only part of it)
1) Tetrahydrofolate => 5,10-Methylenetetrahydrofolate. 5,10-Methylenetetrahydrofolate + Glycine + H2O <=> Tetrahydrofolate + L-Serine (R00945, EC 2.1.2.1). Catalysed by glycine hydroxymethyltransferase: Nham_1814.
2) 5,10-Methylenetetrahydrofolate <=> 5,10-Methenyltetrahydrofolate. 5,10-Methylenetetrahydrofolate + NADP+ <=> 5,10-Methenyltetrahydrofolate + NADPH (R01220, EC 1.5.1.5). Catalysed by methylenetetrahydrofolate dehydrogenase (NADP+) / methenyltetrahydrofolate cyclohydrolase: Nham_0609.
3) 5,10-Methenyltetrahydrofolate <=> 10-Formyltetrahydrofolate. 5,10-Methenyltetrahydrofolate + H2O <=> 10-Formyltetrahydrofolate + H+ (R01655, EC 3.5.4.9). Catalysed by methylenetetrahydrofolate dehydrogenase (NADP+) / methenyltetrahydrofolate cyclohydrolase: Nham_0609.
4) 10-Formyltetrahydrofolate => Tetrahydrofolate. Reaction R00943. No gene is listed for this step.

## Further reactions
Hydrogenobyrinate a,c diamide => Cob(II)yrinate a,c diamide. Hydrogenobyrinate a,c diamide + Cobalt ion + ATP + H2O <=> Cob(II)yrinate a,c diamide + Orthophosphate + ADP + H+ (R05227, EC 6.6.1.2). Catalysed by cobaltochelatase CobS: Nham_0498; cobaltochelatase CobT: Nham_0499.
Demethylmenaquinol => Menaquinol. Demethylmenaquinol + S-Adenosyl-L-methionine <=> Menaquinol + S-Adenosyl-L-homocysteine (R09736, EC 2.1.1.163). Catalysed by demethylmenaquinone methyltransferase / 2-methoxy-6-polyprenyl-1,4-benzoquinol methylase: Nham_0049.
Cob(II)yrinate a,c diamide => Adenosyl cobyrinate a,c diamide. 2 ATP + 2 Cob(II)yrinate a,c diamide + [Reduced NADPH---hemoprotein reductase] <=> 2 Triphosphate + 2 Adenosyl cobyrinate a,c diamide + [Oxidized NADPH---hemoprotein reductase] (R12184, EC 2.5.1.17). Catalysed by cob(I)alamin adenosyltransferase: Nham_3482.
Coproporphyrin III => Fe-coproporphyrin III. Fe-coproporphyrin III + 2 H+ <=> Coproporphyrin III + Fe2+ (R11329, EC 4.99.1.9). Catalysed by protoporphyrin/coproporphyrin ferrochelatase: Nham_3415.
Glycine => 5-Aminolevulinate. Succinyl-CoA + Glycine <=> 5-Aminolevulinate + CoA + CO2 (R00830, EC 2.3.1.37). Catalysed by 5-aminolevulinate synthase: Nham_0276.
D-Glucose 1-phosphate => UDP-glucose. UTP + D-Glucose 1-phosphate <=> Diphosphate + UDP-glucose (R00289, EC 2.7.7.9). Catalysed by UTP--glucose-1-phosphate uridylyltransferase: Nham_1131.
UDP-glucose => UDP-glucuronate. UDP-glucose + H2O + 2 NAD+ <=> UDP-glucuronate + 2 NADH + 2 H+ (R00286, EC 1.1.1.22). Catalysed by UDPglucose 6-dehydrogenase: Nham_1057, Nham_2755.
8-Amino-7-(carboxyamino)nonanoate => Dethiobiotin. 8-Amino-7-(carboxyamino)nonanoate + ATP <=> Dethiobiotin + ADP + Orthophosphate (R12934, EC 6.3.3.3). Catalysed by dethiobiotin synthetase: Nham_2815.
Chorismate => 4-Amino-4-deoxychorismate. Chorismate + L-Glutamine <=> 4-Amino-4-deoxychorismate + L-Glutamate (R01716, EC 2.6.1.85). Catalysed by para-aminobenzoate synthetase: Nham_1044.
Heme => Heme O. Heme + H2O + trans,trans-Farnesyl diphosphate <=> Heme O + Diphosphate (R07411, EC 2.5.1.141). Catalysed by heme o synthase: Nham_0257, Nham_3461.
Heme O => Heme A. Heme O + H2O + 2 Acceptor <=> Heme A + 2 Reduced acceptor (R07412, EC 1.17.99.9). Catalysed by heme a synthase: Nham_2460.
GTP => 7,8-Dihydroneopterin 3'-triphosphate. GTP + H2O <=> 7,8-Dihydroneopterin 3'-triphosphate + Formate (R00424, EC 3.5.4.16). Catalysed by GTP cyclohydrolase IA: Nham_1657.
7,8-Dihydroneopterin 3'-triphosphate => 6-Pyruvoyltetrahydropterin. 7,8-Dihydroneopterin 3'-triphosphate <=> 6-Pyruvoyltetrahydropterin + Triphosphate (R04286, EC 4.2.3.12). Catalysed by 6-pyruvoyltetrahydropterin/6-carboxytetrahydropterin synthase: Nham_3244.
4-Methyl-5-(2-phosphooxyethyl)thiazole + 4-Amino-5-hydroxymethyl-2-methylpyrimidine diphosphate => Thiamin monophosphate. 4-Amino-5-hydroxymethyl-2-methylpyrimidine diphosphate + 4-Methyl-5-(2-phosphooxyethyl)thiazole <=> Diphosphate + Thiamin monophosphate (R03223, EC 2.5.1.3). Catalysed by thiamine-phosphate pyrophosphorylase: Nham_2894, Nham_3535.
NAD+ => NADP+. ATP + NAD+ <=> ADP + NADP+ (R00104, EC 2.7.1.23). Catalysed by NAD+ kinase: Nham_1663.
Dihydrofolate <=> Folate. Dihydrofolate + NAD+ <=> Folate + NADH + H+ (R02235, EC 1.5.1.3). Catalysed by dihydrofolate reductase: Nham_2729.
Folate => Tetrahydrofolate. Tetrahydrofolate + 2 NAD+ <=> Folate + 2 NADH + 2 H+ (R00937, EC 1.5.1.3). Catalysed by dihydrofolate reductase: Nham_2729.
Tetrahydrofolate <=> THF-L-glutamate. ATP + Tetrahydrofolate + L-Glutamate <=> ADP + Orthophosphate + THF-L-glutamate (R00942, EC 6.3.2.17). Catalysed by dihydrofolate synthase / folylpolyglutamate synthase: Nham_0060.
Folate => Tetrahydrofolate. Tetrahydrofolate + 2 NADP+ <=> Folate + 2 NADPH + 2 H+ (R00940, EC 1.5.1.3). Catalysed by dihydrofolate reductase: Nham_2729.
Dihydrofolate <=> Folate. Dihydrofolate + NADP+ <=> Folate + NADPH + H+ (R02236, EC 1.5.1.3). Catalysed by dihydrofolate reductase: Nham_2729.
UDP-glucuronate <=> UDP-D-galacturonate (R01385, EC 5.1.3.6). Catalysed by UDP-glucuronate 4-epimerase: Nham_1302.
4-Amino-5-hydroxymethyl-2-methylpyrimidine => 4-Amino-2-methyl-5-(phosphooxymethyl)pyrimidine. ATP + 4-Amino-5-hydroxymethyl-2-methylpyrimidine <=> ADP + 4-Amino-2-methyl-5-(phosphooxymethyl)pyrimidine (R03471, EC 2.7.1.49). Catalysed by hydroxymethylpyrimidine/phosphomethylpyrimidine kinase: Nham_1310.
Enzyme N6-(dihydrolipoyl)lysine <=> Enzyme N6-(lipoyl)lysine. Enzyme N6-(dihydrolipoyl)lysine + NAD+ <=> Enzyme N6-(lipoyl)lysine + NADH + H+ (R07618, EC 1.8.1.4). Catalysed by dihydrolipoyl dehydrogenase: Nham_0537, Nham_1752.
L-Methionine => S-Adenosyl-L-methionine. Orthophosphate + Diphosphate + S-Adenosyl-L-methionine <=> ATP + L-Methionine + H2O (R00177, EC 2.5.1.6). Catalysed by S-adenosylmethionine synthetase: Nham_2753.
Nicotinate => Nicotinate D-ribonucleotide. Nicotinate D-ribonucleotide + Diphosphate + ADP + Orthophosphate <=> Nicotinate + 5-Phospho-alpha-D-ribose 1-diphosphate + ATP + H2O + H+ (R01724, EC 6.3.4.21). Catalysed by nicotinate phosphoribosyltransferase: Nham_3403.
Cob(I)alamin => Cobamide coenzyme. ATP + Cob(I)alamin <=> Triphosphate + Cobamide coenzyme (R01492, EC 2.5.1.17). Catalysed by cob(I)alamin adenosyltransferase: Nham_3482.
L-Cysteine => [Enzyme]-S-sulfanylcysteine. [Enzyme]-cysteine + L-Cysteine <=> [Enzyme]-S-sulfanylcysteine + L-Alanine (R07460, EC 2.8.1.7). Catalysed by cysteine desulfurase: Nham_2329.
7,8-Dihydrobiopterin => Tetrahydrobiopterin. Tetrahydrobiopterin + NADP+ <=> 7,8-Dihydrobiopterin + NADPH + H+ (R11765, EC 1.5.1.3). Catalysed by dihydrofolate reductase: Nham_2729.
THF-polyglutamate <=> THF-polyglutamate. ATP + THF-polyglutamate(n) + L-Glutamate <=> ADP + Orthophosphate + THF-polyglutamate(n+1) (R04241, EC 6.3.2.17). Catalysed by dihydrofolate synthase / folylpolyglutamate synthase: Nham_0060.

This pathway is Biosynthesis of cofactors - Nitrobacter hamburgensis.
KEGG pathway nha01240
Class: Pathway map

## Modules complete in this genome
Adenine ribonucleotide biosynthesis, IMP => ADP,ATP (M00049)
Pyrimidine ribonucleotide biosynthesis, UMP => UDP/UTP,CDP/CTP (M00052)
NAD biosynthesis, aspartate => quinolinate => NAD (M00115)
Glutathione biosynthesis, glutamate => glutathione (M00118)
Coenzyme A biosynthesis, pantothenate => CoA (M00120)
Biotin biosynthesis, pimeloyl-ACP/CoA => biotin (M00123)
Lipoic acid biosynthesis, plants and bacteria, octanoyl-ACP => dihydrolipoyl-E2/H (M00881)
Molybdenum cofactor biosynthesis, GTP => molybdenum cofactor (M00880)
